One subsystem of Path2Models BMID000000141113, a genome-scale metabolic model of Tetragenococcus halophilus (strain DSM 20338 / JCM 20259 / NCIMB 9735 / NBRC 12172): 1 reaction and 2 genes.
The model assigns no subsystems; reactions are grouped by the KEGG pathway of their KEGG reaction, so a group may be only a fragment of its pathway. Arrows are two-way because the pipeline did not curate directions.

- 2-oxoglutarate + L-phenylalanine ⇌ keto-phenylpyruvate + L-glutamate in the intracellular. L-Phenylalanine:2-oxoglutarate aminotransferase (EC 2.6.1.1, 2.6.1.24, 2.6.1.42, 2.6.1.5, 2.6.1.57, 2.6.1.58, 2.6.1.60, 2.6.1.7, 2.6.1.9), encoded by MetaCyc_GJV6_1658_MONOMER or MetaCyc_GJV6_783_MONOMER. KEGG R00694.

Subsystem: Tropane, piperidine and pyridine alkaloid biosynthesis